A KEGG organism pathway
Organism: Actinobacillus genomosp. 2 (Prokaryotes > Bacteria > other Gammaproteobacteria > Actinobacillus)
The steps and any description are KEGG's general ones. This genome's genes are matched to them by orthology.

[Reaction sequence 1]
Step 1: L-Glutamate => L-Glutamyl 5-phosphate. ATP + L-Glutamate <=> ADP + L-Glutamyl 5-phosphate (R00239, EC 2.7.2.11). Catalysed by glutamate 5-kinase: proB (NYR60_02240).
Step 2: L-Glutamyl 5-phosphate => L-Glutamate 5-semialdehyde. L-Glutamate 5-semialdehyde + Orthophosphate + NADP+ <=> L-Glutamyl 5-phosphate + NADPH + H+ (R03313, EC 1.2.1.41). Catalysed by glutamate-5-semialdehyde dehydrogenase: proA (NYR60_06155).
Step 3: L-Glutamate 5-semialdehyde <=> (S)-1-Pyrroline-5-carboxylate. L-Glutamate 5-semialdehyde <=> (S)-1-Pyrroline-5-carboxylate + H2O (R03314). Non-enzymatic.
Step 4: (S)-1-Pyrroline-5-carboxylate <=> L-Proline. L-Proline + NADP+ <=> (S)-1-Pyrroline-5-carboxylate + NADPH + H+ (R01251, EC 1.5.1.2). Catalysed by pyrroline-5-carboxylate reductase: proC (NYR60_04725).

[Further reactions]
N4-Acetylaminobutanal => 4-Acetamidobutanoate. N4-Acetylaminobutanal + NAD+ + H2O <=> 4-Acetamidobutanoate + NADH + H+ (R05050, EC 1.2.1.3). Catalysed by aldehyde dehydrogenase (NAD+): NYR60_05670, NYR60_09215.
(S)-1-Pyrroline-5-carboxylate <=> L-Proline. L-Proline + NAD+ <=> (S)-1-Pyrroline-5-carboxylate + NADH + H+ (R01248, EC 1.5.1.2). Catalysed by pyrroline-5-carboxylate reductase: proC.
4-Aminobutyraldehyde => 4-Aminobutanoate. 4-Aminobutyraldehyde + NADP+ + H2O <=> 4-Aminobutanoate + NADPH + H+ (R01986, EC 1.2.1.3). Catalysed by aldehyde dehydrogenase (NAD+): NYR60_05670, NYR60_09215.
4-Aminobutyraldehyde => 4-Aminobutanoate. 4-Aminobutyraldehyde + NAD+ + H2O <=> 4-Aminobutanoate + NADH + H+ (R02549, EC 1.2.1.3). Catalysed by aldehyde dehydrogenase (NAD+): NYR60_05670, NYR60_09215.
L-1-Pyrroline-3-hydroxy-5-carboxylate => Hydroxyproline. Hydroxyproline + NAD+ <=> L-1-Pyrroline-3-hydroxy-5-carboxylate + NADH + H+ (R03291, EC 1.5.1.2). Catalysed by pyrroline-5-carboxylate reductase: proC.
L-1-Pyrroline-3-hydroxy-5-carboxylate => Hydroxyproline. Hydroxyproline + NADP+ <=> L-1-Pyrroline-3-hydroxy-5-carboxylate + NADPH + H+ (R03293, EC 1.5.1.2). Catalysed by pyrroline-5-carboxylate reductase: proC.

Name of this pathway: Arginine and proline metabolism - Actinobacillus genomosp. 2
KEGG pathway agk00330
Class: Metabolism > Amino acid metabolism

[Modules complete in this genome]
Proline biosynthesis, glutamate => proline (M00015)
